One subsystem of 1193532.0 (lanl/friendlyNets), a genome-scale metabolic model of uncultured Butyricicoccus sp.: 19 reactions and 16 genes.
The model file names no subsystems; reactions are grouped by the subsystem or pathway that their identifiers have in BiGG, VMH, KEGG or MetaCyc, so a group may be only a fragment of its pathway.

1. L-arogenate:NADP+ oxidoreductase, EC 1.3.1.78, 1.3.1.79
   Pretyrosine + NADP -> L-Tyrosine + NADPH + CO2  (cytosol)
   Genes: SCI58211.1

2. Phosphoenolpyruvate:D-erythrose-4-phosphate C-(1-carboxyvinyl)transferase (phosphate hydrolysing, 2-carboxy-2-oxoethyl-forming), EC 2.5.1.54, 4.1.2.15
   H2O + Phosphoenolpyruvate + D-Erythrose4-phosphate -> Phosphate + DAHP  (cytosol)
   Genes: SCJ06332.1 or SCI64015.1

3. 2-Dehydro-3-deoxy-D-arabino-heptonate 7-phosphate phosphate-lyase (cyclyzing), EC 4.2.3.4
   DAHP -> 5-Dehydroquinate + Phosphate  (cytosol)
   Genes: SCJ06302.1

4. 3-Dehydroquinate hydro-lyase, EC 4.2.1.10
   5-Dehydroquinate -> 3-Dehydroshikimate + H2O  (cytosol)
   Genes: SCJ44015.1

5. Shikimate:NADP+ 3-oxidoreductase, EC 1.1.1.25, 1.1.1.282
   NADPH + H+ + 3-Dehydroshikimate -> NADP + Shikimate  (cytosol)

6. ATP:shikimate 3-phosphotransferase, EC 2.7.1.71
   Shikimate + ATP -> 3-phosphoshikimate + ADP + H+  (cytosol)
   Genes: SCJ06174.1

7. Phosphoenolpyruvate:3-phosphoshikimate 5-O-(1-carboxyvinyl)-transferase, EC 2.5.1.19
   Phosphoenolpyruvate + 3-phosphoshikimate <-> Phosphate + 5-O--1-Carboxyvinyl-3-phosphoshikimate  (cytosol)
   Genes: SCJ06208.1

8. 5-O-(1-Carboxyvinyl)-3-phosphoshikimate phosphate-lyase (chorismate-forming), EC 4.2.3.5
   5-O--1-Carboxyvinyl-3-phosphoshikimate -> Phosphate + Chorismate  (cytosol)
   Genes: SCJ06270.1

9. Chorismate pyruvate-lyase (amino-accepting), EC 4.1.3.27
   Chorismate + L-Glutamine -> Anthranilate + Pyruvate + L-Glutamate + H+  (cytosol)
   Genes: SCI83622.1 and SCI83664.1

10. N-(5-Phospho-D-ribosyl)anthranilate:pyrophosphate phosphoribosyl-transferase, EC 2.4.2.18
   Anthranilate + PRPP -> PPi + H+ + N-5-phosphoribosyl-anthranilate  (cytosol)
   Genes: SCI83701.1

11. N-(5-Phospho-beta-D-ribosyl)anthranilate ketol-isomerase, EC 5.3.1.24
   N-5-phosphoribosyl-anthranilate <-> 1-(2-carboxyphenylamino)-1-deoxyribulose 5-phosphate  (cytosol)
   Genes: SCI83785.1

12. 1-(2-Carboxyphenylamino)-1-deoxy-D-ribulose-5-phosphate carboxy-lyase(cyclizing), EC 4.1.1.48
   H+ + 1-(2-carboxyphenylamino)-1-deoxyribulose 5-phosphate -> H2O + CO2 + Indoleglycerol phosphate  (cytosol)
   Genes: SCI83751.1

13. (1S,2R)-1-C-(indol-3-yl)glycerol 3-phosphate D-glyceraldehyde-3-phosphate-lyase, EC 4.1.2.8, 4.2.1.20
   Indoleglycerol phosphate <-> Glyceraldehyde3-phosphate + indol  (cytosol)
   Genes: SCI83829.1 and SCI83860.1

14. L-serine hydro-lyase (adding indole; L-tryptophan-forming), EC 4.2.1.122, 4.2.1.20
   L-Serine + indol -> L-Tryptophan + H2O  (cytosol)
   Genes: SCI83829.1 and SCI83860.1

15. Chorismate pyruvatemutase, EC 5.4.99.5
   Chorismate -> Prephenate  (cytosol)
   Genes: SCJ06237.1 or SCJ06237.1

16. Prephenate:NAD+ oxidoreductase(decarboxylating), EC 1.3.1.12
   Prephenate + NAD -> p-hydroxyphenylpyruvate + NADH + CO2  (cytosol)
   Genes: SCJ06208.1

17. prephenate hydro-lyase (decarboxylating; phenylpyruvate-forming), EC 4.2.1.51, 4.2.1.91
   H+ + Prephenate -> Phenylpyruvate + H2O + CO2  (cytosol)
   Genes: SCJ06237.1 or SCJ06237.1

18. chorismate pyruvate-lyase (amino-accepting; anthranilate-forming), EC 4.1.3.27
   NH3 + Chorismate -> H2O + Pyruvate + H+ + Anthranilate  (cytosol)
   Genes: SCI83622.1 and SCI83664.1

19. L-arogenate:NAD+ oxidoreductase, EC 1.3.1.43, 1.3.1.79
   NAD + Pretyrosine -> NADH + CO2 + L-Tyrosine  (cytosol)
   Genes: SCI58211.1

Genes: SCI83829.1, SCI83860.1, SCI58211.1, SCJ06174.1, SCJ06208.1, SCJ06302.1, SCI83622.1, SCI83664.1, SCJ06237.1, SCJ06270.1, SCI83785.1, SCI83701.1, SCJ44015.1, SCJ06332.1, SCI64015.1, SCI83751.1

Subsystem: Phenylalanine, tyrosine and tryptophan biosynthesis